A KEGG organism pathway
Organism: Acidovorax radicis (Prokaryotes > Bacteria > Betaproteobacteria > Acidovorax)
Projected from a reference pathway through KEGG orthologs, so not all of it need apply to this organism.

## Reaction sequence 1
(1) Nitrate => Nitrite. Nitrite + Acceptor + H2O <=> Nitrate + Reduced acceptor (R00798, EC 1.7.99.-). Catalysed by nitrate reductase / nitrite oxidoreductase, alpha subunit: KI609_02300; nitrate reductase / nitrite oxidoreductase, beta subunit: narH (KI609_02305); assimilatory nitrate reductase catalytic subunit: KI609_16335; nitrate reductase gamma subunit: narI (KI609_02315).
(2) Nitrite => Nitric oxide. Nitric oxide + H2O + Ferricytochrome c <=> Nitrite + Ferrocytochrome c + H+ (R00783, EC 1.7.2.1). Catalysed by nitrite reductase (NO-forming) / hydroxylamine reductase: KI609_13865. Alternatively: Nitric oxide + H2O + Oxidized azurin <=> Nitrite + Reduced azurin + H+ (R00785, EC 1.7.2.1). Catalysed by nitrite reductase (NO-forming) / hydroxylamine reductase: KI609_13865.
(3) Nitric oxide => Nitrous oxide. 2 Nitric oxide + 2 Ferrocytochrome c + 2 H+ <=> Nitrous oxide + 2 Ferricytochrome c + H2O (R00294, EC 1.7.2.5). Catalysed by nitric oxide reductase subunit C: KI609_13920; nitric oxide reductase subunit B: KI609_00780, KI609_13925.
(4) Nitrous oxide => Nitrogen. Nitrogen + 2 Ferricytochrome c + H2O <=> Nitrous oxide + 2 Ferrocytochrome c + 2 H+ (R02804, EC 1.7.2.4). Catalysed by nitrous-oxide reductase: KI609_17490.

## Reaction sequence 2
(1) Nitrate => Nitrite. Reaction R00798 (KI609_02300, narH, KI609_16335, narI), as in step 1 of reaction sequence 1. Alternatively: Nitrate + Hydroquinone <=> Nitrite + Quinone + H2O (R09497, EC 1.7.5.1). Catalysed by nitrate reductase / nitrite oxidoreductase, alpha subunit: KI609_02300; nitrate reductase / nitrite oxidoreductase, beta subunit: narH; nitrate reductase gamma subunit: narI.
(2) Nitrite => Ammonia. Ammonia + 3 NAD+ + 2 H2O <=> Nitrite + 3 NADH + 3 H+ (R00787, EC 1.7.1.15, 1.7.1.4). Catalysed by nitrite reductase (NADH) large subunit: nirB (KI609_13985); nitrite reductase (NADH) small subunit: nirD (KI609_13980); nitrite reductase [NAD(P)H] small subunit: nirD (KI609_16330); nitrite reductase [NAD(P)H] large subunit: nirB (KI609_16320).

Name of this pathway: Nitrogen cycle - Acidovorax radicis
KEGG pathway arad01310
Class: Pathway map

This map is essentially the same as map00910 Nitrogen metabolism, but an emphasis here is how chemical compounds are transformed as a biogeochemical cycle and how different microorganisms are involved in specific transformation processes represented by KEGG module M numbers. They include: nitrogen fixation of converting atmospheric nitrogen to ammonia by diazotrophs, such as Rhizobium and Klebsiella, nitrification or oxidation of ammonia to nitrite and nitrate by denitrifying bacteria, such as Nitrosospira, denitrification or reduction of nitrate ultimately to molecular nitrogen by denitrifying bacteria, such as Pseudomonas, dissimilatory nitrate reduction from nitrate to ammonia by many bacteria including Enterobacteria, and annamox or anaerobic ammonium oxidation for conversion of nitrite and ammonium ion directly to molecular nitrogen by certain Planctomycetota. In the nitrogen cycle, eukaryotes are involved only in the energy-consuming assimilatory nitrate reduction. More details of organism groups responsible for each transformation step can be viewed from Taxonomy mapping.

## Modules complete in this genome
  Denitrification, nitrate => nitrogen (M00529)
  Assimilatory nitrate reduction, nitrate => ammonia (M00531)
  Dissimilatory nitrate reduction, nitrate => ammonia (M00530)
